AGORA2 Escherichia coli KTE90: Alanine and aspartate metabolism
Organism: Escherichia coli KTE90
12 reactions and 17 genes.

- L-alanine <-> D-alanine in the cytosol. Alanine Racemase (EC 5.1.1.1), encoded by 1169367.3.1529.peg or 1169367.3.4509.peg.
- 2 D-alanine + ATP -> ADP + D-Alanyl-D-alanine + H+ + phosphate in the cytosol. D-alanine--D-alanine ligase (EC 6.3.2.4), no gene assigned.
- D-alanine + FAD + H2O -> FADH2 + Ammonium + Pyruvate in the cytosol. D-Amino acid dehydrogenase (EC 1.4.99.1), encoded by WGU_RS15730 or WP_001266908.1.
- N-acetyl-L-aspartate(2-) + H2O -> Acetate + L-aspartate in the cytosol. N-Acetyl-L-Aspartate Amidohydrolase (EC 3.5.1.15), encoded by WGU_RS13060.
- L-aspartate + ATP + L-citrulline -> AMP + N(omega)-(L-Arginino)succinate + H+ + Diphosphate in the cytosol. Argininosuccinate Synthase (EC 6.3.4.5), encoded by 1169367.3.3612_23.peg.
- N(omega)-(L-Arginino)succinate <-> L-arginine + Fumarate in the cytosol. Argininosuccinate Lyase (EC 4.3.2.1), encoded by 1169367.3.1491_25.peg or 1169367.3.4419_26.peg.
- L-aspartate + ATP + L-glutamine + H2O -> AMP + L-asparagine + L-glutamate + H+ + Diphosphate in the cytosol. Asparagine Synthase (Glutamine-Hydrolysing) (EC 6.3.5.4), encoded by 1169367.3.940_11.peg.
- L-aspartate + ATP + Ammonium <-> ADP + L-asparagine + H+ + phosphate in the cytosol. L Aspartate ammonia ligase ADP forming, encoded by WGU_RS06730.
- L-asparagine + H2O -> L-aspartate + Ammonium in the cytosol. L-Asparagine Amidohydrolase / Cyanoamino Acid Metabolism / Nitrogen Metabolism Ec:3.5.1.1 Ec:3.5.1.38, encoded by 1169367.3.2073_16.peg or 1169367.3.3384_15.peg.
- L-aspartate + ATP + Ammonium -> AMP + L-asparagine + H+ + Diphosphate in the cytosol. asparagine synthetase (EC 6.3.1.1), encoded by 1169367.3.4208.peg.
- L-aspartate -> Fumarate + Ammonium in the cytosol. L-aspartase (EC 4.3.1.1), encoded by WP_000069437.1 or WGU_RS01040.
- 2-Oxoglutarate + L-aspartate <-> L-glutamate + Oxaloacetate in the cytosol. Aspartate Transaminase (EC 2.6.1.1), encoded by 1169367.3.1237.peg or 1169367.3.47.peg.

Genes: 1169367.3.1529.peg, 1169367.3.4509.peg, 1169367.3.1491_25.peg, 1169367.3.4419_26.peg, 1169367.3.3612_23.peg, 1169367.3.940_11.peg, 1169367.3.4208.peg, WGU_RS06730, WP_000069437.1, WGU_RS01040, 1169367.3.1237.peg, 1169367.3.47.peg, WGU_RS15730, WP_001266908.1, WGU_RS13060, 1169367.3.2073_16.peg, 1169367.3.3384_15.peg